Cardiolipin Biosynthesis CL(22:6(4Z,7Z,10Z,13Z,16Z,19Z)/22:5(7Z,10Z,13Z,16Z,19Z)/16:0/16:1(9Z)) (SMP0255543)

Organism: Homo sapiens
Category: Metabolite Pathway / Metabolic

Description
Cardiolipin (CL) is an important component of the inner mitochondrial membrane where it constitutes about 20% of the total lipid composition. It is essential for the optimal function of numerous enzymes that are involved in mitochondrial energy metabolism (Wikipedia). Cardiolipin biosynthesis occurs mainly in the mitochondria, but there also exists an alternative synthesis route for CDP-diacylglycerol that takes place in the endoplasmic reticulum. This second route may supplement this pathway. All membrane-localized enzymes are coloured dark green in the image. First, dihydroxyacetone phosphate (or glycerone phosphate) from glycolysis is used by the cytosolic enzyme glycerol-3-phosphate dehydrogenase [NAD(+)] to synthesize sn-glycerol 3-phosphate. Second, the mitochondrial outer membrane enzyme glycerol-3-phosphate acyltransferase esterifies an acyl-group to the sn-1 position of sn-glycerol 3-phosphate to form 1-acyl-sn-glycerol 3-phosphate (lysophosphatidic acid or LPA). Third, the enzyme 1-acyl-sn-glycerol-3-phosphate acyltransferase converts LPA into phosphatidic acid (PA or 1,2-diacyl-sn-glycerol 3-phosphate) by esterifying an acyl-group to the sn-2 position of the glycerol backbone. PA is then transferred to the inner mitochondrial membrane to continue cardiolipin synthesis. Fourth, magnesium-dependent phosphatidate cytidylyltransferase catalyzes the conversion of PA into CDP-diacylglycerol. Fifth, CDP-diacylglycerol--glycerol-3-phosphate 3-phosphatidyltransferase synthesizes phosphatidylglycerophosphate (PGP). Sixth, phosphatidylglycerophosphatase and protein-tyrosine phosphatase dephosphorylates PGP to form phosphatidylglycerol (PG). Last, cardiolipin synthase catalyzes the synthesis of cardiolipin by transferring a phosphatidyl group from a second CDP-diacylglycerol to PG. It requires a divalent metal cation cofactor.

Reactions among these elements
1. Dihydroxyacetone phosphate + NADH => Glycerol 3-phosphate + NAD; enzyme: Glycerol-3-phosphate dehydrogenase [NAD(+)], cytoplasmic (GPD1)
2. Docosahexaenoyl-CoA + Glycerol 3-phosphate => Coenzyme A + LysoPA(22:6(4Z,7Z,10Z,13Z,16Z,19Z)/0:0); enzyme: Glycerol-3-phosphate acyltransferase (GPAM)
3. LysoPA(22:6(4Z,7Z,10Z,13Z,16Z,19Z)/0:0) + Clupanodonoyl-CoA => PA(22:6(4Z,7Z,10Z,13Z,16Z,19Z)/22:5(7Z,10Z,13Z,16Z,19Z)) + Coenzyme A; enzyme: 1-Acyl-sn-glycerol-3-phosphate acyltransferase epsilon (AGPAT5)
4. Cytidine triphosphate + PA(22:6(4Z,7Z,10Z,13Z,16Z,19Z)/22:5(7Z,10Z,13Z,16Z,19Z)) => Pyrophosphate + CDP-DG(22:6(4Z,7Z,10Z,13Z,16Z,19Z)/22:5(7Z,10Z,13Z,16Z,19Z)); enzyme: Phosphatidate cytidylyltransferase 2 (CDS2)
5. CDP-DG(22:6(4Z,7Z,10Z,13Z,16Z,19Z)/22:5(7Z,10Z,13Z,16Z,19Z)) + Glycerol 3-phosphate => PGP(22:6(4Z,7Z,10Z,13Z,16Z,19Z)/22:5(7Z,10Z,13Z,16Z,19Z)) + Cytidine monophosphate; enzyme: CDP-diacylglycerol--glycerol-3-phosphate 3-phosphatidyltransferase, mitochondrial (PGS1)

Proteins
Glycerol-3-phosphate dehydrogenase [NAD(+)], cytoplasmic (GPD1, P21695); 1-Acyl-sn-glycerol-3-phosphate acyltransferase epsilon (AGPAT5, Q9NUQ2); Phosphatidate cytidylyltransferase 2 (CDS2, O95674); CDP-diacylglycerol--glycerol-3-phosphate 3-phosphatidyltransferase, mitochondrial (PGS1, Q32NB8); Phosphatidylglycerophosphatase and protein-tyrosine phosphatase 1 (PTPMT1, Q8WUK0); Cardiolipin synthase (CRLS1, Q9UJA2); Glycerol-3-phosphate acyltransferase

Genes in the diagram
GPAM

Metabolites
CDP-DG(16:0/16:1(9Z)); CDP-DG(22:6(4Z,7Z,10Z,13Z,16Z,19Z)/22:5(7Z,10Z,13Z,16Z,19Z)); Clupanodonoyl-CoA; Coenzyme A; Cytidine monophosphate; Cytidine triphosphate; Dihydroxyacetone phosphate; Docosahexaenoyl-CoA; Glycerol 3-phosphate; Hydrogen Ion; LysoPA(22:6(4Z,7Z,10Z,13Z,16Z,19Z)/0:0); NAD; NADH; PA(22:6(4Z,7Z,10Z,13Z,16Z,19Z)/22:5(7Z,10Z,13Z,16Z,19Z)); PG(16:0/16:0); PGP(22:6(4Z,7Z,10Z,13Z,16Z,19Z)/22:5(7Z,10Z,13Z,16Z,19Z)); Phosphate; Pyrophosphate; Water

References
PMID 16678169, PMID 21173190, PMID 22409430, PMID 18238778, PMID 24549054, PMID 7772607, PMID 14702039, PMID 17974005